Exchange and demand reactions in Mycoplasmoides pneumoniae MAC
Subsystem of 1263835.4 (emmamglass/PATHGENN), a genome-scale metabolic model of Mycoplasmoides pneumoniae MAC. It holds 49 reactions.

Boundary reactions, extracellular, both ways: L-Tryptophan; L-Valine; BIOT; L-Alanine; L-Histidine; L-Serine; Na+; L-Cysteine; Nicotinamide; L-Tyrosine; L-Threonine; L-Aspartate; Cl-; L-Arginine; L-Glutamate; Uracil; L-Lysine; Riboflavin; Thyminose; L-Proline; HYXN; L-Leucine; Co2+; Mg; PAN; Pyridoxol; Folate; Mn2+; Fe2+; Phosphate; K+; L-Isoleucine; L-Methionine; Ca2+; L-Asparagine; L-Glutamine; Glycine; L-Phenylalanine; D-Glucose.

Boundary reactions, cytosol, both ways: Formate; Nitrate; CO2; Lumichrome; (3E)-2-oxohex-3-enedioate; Sulfate; Oxalate; Acetate; Pimelate.

Boundary reactions, cytosol, leaves the system: Biomass.